Carbon metabolism - Candidatus Malacoplasma girerdii
KEGG pathway mgj01200
Organism: Candidatus Malacoplasma girerdii (Prokaryotes > Bacteria > Mycoplasmatota > Malacoplasma)
Projected from a reference pathway through KEGG orthologs, so not all of it need apply to this organism.
Only part of this genome's gene assignments is listed here.
Class: Pathway map

Glycolysis, core module involving three-carbon compounds (module M00002, complete in this genome)
(1) Glycerone phosphate <=> D-Glyceraldehyde 3-phosphate. D-Glyceraldehyde 3-phosphate <=> Glycerone phosphate (R01015, EC 5.3.1.1). Catalysed by triosephosphate isomerase (TIM): tpiA (MGM1_3100).
(2) D-Glyceraldehyde 3-phosphate <=> 3-Phospho-D-glyceroyl phosphate. D-Glyceraldehyde 3-phosphate + Orthophosphate + NAD+ <=> 3-Phospho-D-glyceroyl phosphate + NADH + H+ (R01061, EC 1.2.1.12). Catalysed by glyceraldehyde 3-phosphate dehydrogenase (phosphorylating): gap (MGM1_2540).
(3) 3-Phospho-D-glyceroyl phosphate <=> 3-Phospho-D-glycerate. ATP + 3-Phospho-D-glycerate <=> ADP + 3-Phospho-D-glyceroyl phosphate (R01512, EC 2.7.2.3). Catalysed by phosphoglycerate kinase: pgk (MGM1_2530).
(4) 3-Phospho-D-glycerate <=> 2-Phospho-D-glycerate. 2-Phospho-D-glycerate <=> 3-Phospho-D-glycerate (R01518, EC 5.4.2.12). Catalysed by 2,3-bisphosphoglycerate-independent phosphoglycerate mutase: gpmI (MGM1_3410).
(5) 2-Phospho-D-glycerate <=> Phosphoenolpyruvate. 2-Phospho-D-glycerate <=> Phosphoenolpyruvate + H2O (R00658, EC 4.2.1.11). Catalysed by enolase 1/2/3: eno (MGM1_1020).
(6) Phosphoenolpyruvate => Pyruvate. ATP + Pyruvate <=> ADP + Phosphoenolpyruvate (R00200, EC 2.7.1.40). Catalysed by pyruvate kinase: pyk (MGM1_1040).

Phosphate acetyltransferase-acetate kinase pathway, acetyl-CoA => acetate (module M00579, complete in this genome)
(1) Acetyl-CoA <=> Acetyl phosphate. Acetyl-CoA + Orthophosphate <=> CoA + Acetyl phosphate (R00230, EC 2.3.1.8). Catalysed by phosphate acetyltransferase: pta (MGM1_0120).
(2) Acetyl phosphate <=> Acetate. ATP + Acetate <=> ADP + Acetyl phosphate (R00315, EC 2.7.2.1). Catalysed by acetate kinase: ackA (MGM1_2290).

Glycolysis (Embden-Meyerhof pathway), glucose => pyruvate (module M00001, partly present)
(1) alpha-D-Glucose => alpha-D-Glucose 6-phosphate. Reaction R01786 or R02189 or R09085.
(2) alpha-D-Glucose 6-phosphate <=> D-Fructose 6-phosphate (R13199, EC 5.3.1.9). Catalysed by glucose-6-phosphate isomerase: pgi (MGM1_2960).
(3) D-Fructose 6-phosphate => D-Fructose 1,6-bisphosphate. ATP + D-Fructose 6-phosphate <=> ADP + D-Fructose 1,6-bisphosphate (R00756, EC 2.7.1.11). Catalysed by 6-phosphofructokinase 1: pfka (MGM1_1030).
(4) D-Fructose 1,6-bisphosphate <=> Glycerone phosphate + D-Glyceraldehyde 3-phosphate (R01068, EC 4.1.2.13). Catalysed by fructose-bisphosphate aldolase, class II: fba (MGM1_3240).
(5) Glycerone phosphate <=> D-Glyceraldehyde 3-phosphate. Reaction R01015 (tpiA), as in step 1 of module M00002.
(6) D-Glyceraldehyde 3-phosphate <=> 3-Phospho-D-glyceroyl phosphate. Reaction R01061 (gap), as in step 2 of module M00002.
(7) 3-Phospho-D-glyceroyl phosphate <=> 3-Phospho-D-glycerate. Reaction R01512 (pgk), as in step 3 of module M00002.
(8) 3-Phospho-D-glycerate <=> 2-Phospho-D-glycerate. Reaction R01518 (gpmI), as in step 4 of module M00002.
(9) 2-Phospho-D-glycerate <=> Phosphoenolpyruvate. Reaction R00658 (eno), as in step 5 of module M00002.
(10) Phosphoenolpyruvate => Pyruvate. Reaction R00200 (pyk), as in step 6 of module M00002.

Reductive pentose phosphate cycle (Calvin cycle) (module M00165, partly present)
(1) CO2 + D-Ribulose 1,5-bisphosphate => 3-Phospho-D-glycerate. Reaction R00024.
(2) 3-Phospho-D-glycerate <=> 3-Phospho-D-glyceroyl phosphate. Reaction R01512 (pgk), as in step 3 of module M00002.
(3) 3-Phospho-D-glyceroyl phosphate <=> D-Glyceraldehyde 3-phosphate. Reaction R01061 (gap), as in step 2 of module M00002.
(4) D-Glyceraldehyde 3-phosphate <=> Glycerone phosphate. Reaction R01015 (tpiA), as in step 1 of module M00002.
(5) D-Glyceraldehyde 3-phosphate + Glycerone phosphate <=> D-Fructose 1,6-bisphosphate. Reaction R01068 (fba), as in step 4 of module M00001.
(6) D-Fructose 1,6-bisphosphate => D-Fructose 6-phosphate. Reaction R00762.
(7) D-Fructose 6-phosphate + D-Glyceraldehyde 3-phosphate <=> D-Erythrose 4-phosphate + D-Xylulose 5-phosphate (R01067, EC 2.2.1.1). Catalysed by transketolase: tkt (MGM1_1830).
(8) D-Erythrose 4-phosphate + Glycerone phosphate => Sedoheptulose 1,7-bisphosphate. Sedoheptulose 1,7-bisphosphate <=> Glycerone phosphate + D-Erythrose 4-phosphate (R01829, EC 4.1.2.13). Catalysed by fructose-bisphosphate aldolase, class II: fba.
(9) From the product of step 7: D-Erythrose 4-phosphate + D-Fructose 6-phosphate <=> Sedoheptulose 7-phosphate + D-Glyceraldehyde 3-phosphate. Reaction R08575.
(10) From the product of step 8: Sedoheptulose 1,7-bisphosphate => Sedoheptulose 7-phosphate. Reaction R01845.
(11) Sedoheptulose 7-phosphate + D-Glyceraldehyde 3-phosphate <=> D-Ribose 5-phosphate + D-Xylulose 5-phosphate (R01641, EC 2.2.1.1). Catalysed by transketolase: tkt.
(12) D-Ribose 5-phosphate <=> D-Ribulose 5-phosphate. Reaction R01056.
(13) From the product of step 11: D-Xylulose 5-phosphate <=> D-Ribulose 5-phosphate. D-Ribulose 5-phosphate <=> D-Xylulose 5-phosphate (R01529, EC 5.1.3.1). Catalysed by ribulose-phosphate 3-epimerase: rpe (MGM1_0690).
(14) D-Ribulose 5-phosphate => D-Ribulose 1,5-bisphosphate. Reaction R01523.

Further reactions
  Acetyl-CoA <=> Pyruvate. 2 Reduced ferredoxin + Acetyl-CoA + CO2 + 2 H+ <=> 2 Oxidized ferredoxin + Pyruvate + CoA (R01196, EC 1.2.7.1). Catalysed by pyruvate-ferredoxin/flavodoxin oxidoreductase: porA (MGM1_5310).
  Acetyl-CoA <=> Pyruvate. Pyruvate + CoA + Oxidized flavodoxin <=> Acetyl-CoA + CO2 + Reduced flavodoxin (R10866, EC 1.2.8.1). Catalysed by pyruvate-ferredoxin/flavodoxin oxidoreductase: porA.
  Formate + Tetrahydrofolate => 10-Formyltetrahydrofolate. Tetrahydrofolate + Formate + ATP <=> ADP + Orthophosphate + 10-Formyltetrahydrofolate (R00943, EC 6.3.4.3). Catalysed by formate--tetrahydrofolate ligase: MGM1_4190.
  10-Formyltetrahydrofolate => 5,10-Methenyltetrahydrofolate. 5,10-Methenyltetrahydrofolate + H2O <=> 10-Formyltetrahydrofolate + H+ (R01655, EC 3.5.4.9). Catalysed by methylenetetrahydrofolate dehydrogenase (NADP+) / methenyltetrahydrofolate cyclohydrolase: folD (MGM1_6060).
  5,10-Methenyltetrahydrofolate => 5,10-Methylenetetrahydrofolate. 5,10-Methylenetetrahydrofolate + NADP+ <=> 5,10-Methenyltetrahydrofolate + NADPH (R01220, EC 1.5.1.5). Catalysed by methylenetetrahydrofolate dehydrogenase (NADP+) / methenyltetrahydrofolate cyclohydrolase: folD.
  D-Ribose 5-phosphate <=> 5-Phospho-alpha-D-ribose 1-diphosphate. ATP + D-Ribose 5-phosphate <=> AMP + 5-Phospho-alpha-D-ribose 1-diphosphate (R01049, EC 2.7.6.1). Catalysed by ribose-phosphate pyrophosphokinase: MGM1_3280.
  alpha-D-Glucose 6-phosphate <=> beta-D-Fructose 6-phosphate (R02740, EC 5.3.1.9). Catalysed by glucose-6-phosphate isomerase: pgi.
  L-Serine => Ammonia + Pyruvate. L-Serine <=> Pyruvate + Ammonia (R00220, EC 4.3.1.17). Catalysed by L-serine dehydratase: sdaA (MGM1_2560).

Modules complete in this genome
  Glycolysis, core module involving three-carbon compounds (M00002)
  PRPP biosynthesis, ribose-5P => PRPP (M00005)
  Phosphate acetyltransferase-acetate kinase pathway, acetyl-CoA => acetate (M00579)
  Pyruvate oxidation, pyruvate => acetyl-CoA (M00307)
